Amino acids and related molecules in an organism or community that the file does not name
Subsystem of SRR9274879.asm1 (Gibbons-Lab/2021_microbiome_course_data), a genome-scale metabolic model of an organism or community that the file does not name. It holds 13 reactions and 9 genes.
The model file names no subsystems; reactions are grouped by the subsystem or pathway that their identifiers have in BiGG, VMH, KEGG or MetaCyc, so a group may be only a fragment of its pathway.

reaction | equation | compartment | EC | gene rule | PMID
ACODA_1: Acetylornithine deacetylase | N2-Acetyl-L-ornithine + H2O -> Acetate + L Ornithine | cytosol | 3.5.1.14, 3.5.1.16 | k141_47_18 | -
OCBT_1: Ornithine carbamoyltransferase | Carbamoyl phosphate + L Ornithine <-> L-Citrulline + H+ + Phosphate | cytosol | 2.1.3.3 | k141_27_40 | -
ORNTAC_1: Ornithine transacetylase | N2-Acetyl-L-ornithine + L-Glutamate <-> N-Acetyl-L-glutamate + L Ornithine | cytosol | 2.3.1.35 | k141_27_43 | -
DHAD3: Dihydroxy acid dehydratase  2 3 dihydroxy 3 methylpentanoate | (R)-2,3-Dihydroxy-3-methylpentanoate -> R 2 Oxo 3 methylpentanoate + H2O | cytosol | - | k141_26_17 | -
ILEDHr: Isoleucine dehydrogenase | H2O + L-Isoleucine + NAD+ <-> R 2 Oxo 3 methylpentanoate + H+ + NADH + Ammonium | cytosol | 1.4.1.20, 1.4.1.9 | - | -
IG3PS_1: Imidazole glycerol 3 phosphate synthase | L-Glutamine + 5-[(5-phospho-1-deoxyribulos-1-ylamino)methylideneamino]-1-(5-phosphoribosyl)imidazole-4-carboxamide -> 5-Amino-1-(5-Phospho-D-ribosyl)imidazole-4-carboxamide + D-erythro-1-(Imidazol-4-yl)glycerol 3-phosphate + L-Glutamate + H+ | cytosol | 2.4.2.-, 4.1.3.- | k141_53_25 or (k141_53_25 and k141_83_79) | -
IGPDH_1: Imidazoleglycerol phosphate dehydratase | D-erythro-1-(Imidazol-4-yl)glycerol 3-phosphate -> H2O + 3-(Imidazol-4-yl)-2-oxopropyl phosphate | cytosol | 4.2.1.19 | k141_83_77 | -
METSR_R1: L methionine R oxide reductase  trdrd | L methionine R oxide + Reduced thioredoxin -> H2O + L-Methionine + Oxidized thioredoxin | cytosol | - | - | -
METSR_S1: L methionine S oxide reductase  trdrd | L Methionine S oxide + Reduced thioredoxin -> H2O + L-Methionine + Oxidized thioredoxin | cytosol | 1.8.4.13, 1.8.4.14 | - | -
PRAMPC_1: Phosphoribosyl AMP cyclohydrolase | H2O + 1-(5-Phosphoribosyl)-AMP -> 1-(5-Phosphoribosyl)-5-[(5-phosphoribosylamino)methylideneamino]imidazole-4-carboxamide | cytosol | 3.5.4.19 | k141_53_24 | -
SALADC2: Sulfinoalanine decarboxylase | L-Cysteate + H+ -> CO2 + Taurine | cytosol | 4.1.1.15, 4.1.1.29 | - | -
SHSL3: O succinylhomoserine lyase  methanethiol | Methanethiol + O-Succinyl-L-homoserine -> H+ + L-Methionine + Succinate | cytosol | 4.2.99.9 | k141_79_116 | -
TRPAS1: Tryptophanase  L cysteine | L-Cysteine + H2O -> Hydrogen sulfide + Ammonium + Pyruvate | cytosol | 4.4.1.1, 4.4.1.28, 4.4.1.8 | k141_79_116 | -